One subsystem of Bacillota_E_sp_3 (MetabioinfomicsLab/Sanguineti_2025_code), a genome-scale metabolic model of an organism or community that the file does not name: 5 reactions and 1 gene.

1. Glycerone phosphate phosphohydrolase (alkaline optimum), EC 3.1.3.1
   H2O + Glycerone-phosphate => Phosphate + Glycerone  (cytosol)
   Genes: mca_mca_bin_173119_contig_59134_1493_2299

2. thiamin monophosphate phosphohydrolase, EC 3.1.3.1
   H2O + Thiamine phosphate => Phosphate + Thiamin  (cytosol)
   Genes: mca_mca_bin_173119_contig_59134_1493_2299

3. 4-Nitrophenyl phosphate phosphohydrolase, EC 3.1.3.1
   H2O + 4-Nitrophenyl phosphate => Phosphate + PNP  (cytosol)
   Genes: mca_mca_bin_173119_contig_59134_1493_2299

4. 2-Amino-4-hydroxy-6-(erythro-1,2,3-trihydroxypropyl) dihydropteridine triphosphate phosphohydrolase (alkaline optimum), EC 3.1.3.1
   3 H2O + 7,8-Dihydroneopterin 3'-triphosphate => 3 Phosphate + 2 H+ + Dihydroneopterin  (cytosol)
   Genes: mca_mca_bin_173119_contig_59134_1493_2299

5. alkaline phosphatase, EC 3.1.3.1
   H2O + ethylphosphate => Phosphate + Ethanol  (cytosol)
   Genes: mca_mca_bin_173119_contig_59134_1493_2299

Subsystem: diethylphosphate degradation